Cofactor and Prosthetic Group Biosynthesis in Bacillus anthracis str. Sterne
Subsystem of KBase model GCF_000008165.1, a genome-scale metabolic model of Bacillus anthracis str. Sterne. It holds 4 reactions and 9 genes.
The model file names no subsystems; reactions are grouped by the subsystem or pathway that their identifiers have in BiGG, VMH, KEGG or MetaCyc, so a group may be only a fragment of its pathway.

- S-Adenosyl-L-methionine + S + Dethiobiotin -> L-Methionine + H+ + BIOT + 5'-Deoxyadenosine in the cytosol. Biotin synthase (EC 2.8.1.6), encoded by BAS4023.
- NADH + H+ + 2-C-methyl-D-erythritol2-4-cyclodiphosphate -> H2O + NAD + 1-Hydroxy-2-methyl-2-butenyl 4-diphosphate in the cytosol. 2C-methyl-D-erythritol 2,4 cyclodiphosphate dehydratase, encoded by BAS4180.
- S-Adenosyl-L-methionine + 2-Demethylmenaquinone 8 -> S-Adenosyl-homocysteine + H+ + Menaquinone 8 in the cytosol. S-adenosylmethione:2-demethylmenaquinone methyltransferase, encoded by BAS0585 and BAS3164.
- ATP + L-Tyrosine + L-Cysteine + 1-deoxy-D-xylulose5-phosphate -> H2O + CO2 + PPi + AMP + L-Alanine + 2 H+ + 4-Methyl-5--2-phosphoethyl-thiazole + 4-Hydroxy-benzylalcohol in the cytosol. thiazole phosphate synthesis, encoded by BAS4292 and BAS0699 and BAS0698 and BAS4328 and BAS0697.

Genes: BAS4023, BAS4180, BAS0585, BAS3164, BAS4292, BAS0699, BAS0698, BAS4328, BAS0697